SRR9206338.asm1 (Gibbons-Lab/2021_microbiome_course_data): Cofactor and Prosthetic Group Metabolism
Organism: an organism or community that the file does not name
15 reactions and 19 genes.
The model file names no subsystems; reactions are grouped by the subsystem or pathway that their identifiers have in BiGG, VMH, KEGG or MetaCyc, so a group may be only a fragment of its pathway.

reaction | equation | compartment | EC | gene rule | PMID
GTPCII_1: GTP cyclohydrolase II | GTP + 3 H2O → 2 5 Diamino 6 hydroxy 4 5 phosphoribosylamino pyrimidine + Formate + 2 H+ + Diphosphate | cytosol | - | k141_19_81 | -
GTPDPK_1: ATP:GTP 3'-diphosphotransferase | ATP + GTP → AMP + Guanosine 3'-diphosphate 5'-triphosphate + H+ | cytosol | 2.7.6.5 | k141_19_30 | -
NMNHYD_1: Nicotinamide ribonucleotide phosphohydrolase | H2O + NMN → Phosphate + N Ribosylnicotinamide | cytosol | - | k141_48_87 | -
PNP_1: Purine-nucleoside phosphorylase | Phosphate + N Ribosylnicotinamide ⇌ Nicotinamide + Alpha-D-Ribose 1-phosphate + H+ | cytosol | - | k141_76_23 | -
NP1_1: Nucleotide phosphatase | Nicotinate D-ribonucleoside + Phosphate ⇌ Nicotinate + Alpha-D-Ribose 1-phosphate + H+ | cytosol | - | k141_76_23 | -
PANTS_1: Pantothenate synthase | Beta-Alanine + ATP + (R)-Pantoate → AMP + (R)-Pantothenate + Diphosphate + H+ | cytosol | - | k141_64_13 | -
PPNCL2_1: Phosphopantothenate-cysteine ligase | D-4'-Phosphopantothenate + CTP + L-Cysteine → N-((R)-4-Phosphopantothenoyl)-L-cysteine + CMP + Diphosphate + H+ | cytosol | - | k141_48_38 | -
RBFSa_1: Riboflavin synthase | 4-(1-D-Ribitylamino)-5-aminouracil + 3,4-dihydroxy-2-butanone 4-phosphate → 6,7-Dimethyl-8-(1-D-ribityl)lumazine + 2 H2O + Phosphate | cytosol | - | k141_18_162 | -
SMIA1: Staphyloferrin A Mediated Iron Acquisition | Fe2+ + Staphyloferrin A ⇌ Iron bound extracellular staphyloferrin A | extracellular space | - | k141_48_77 | -
SMIB1: Staphyloferrin B Mediated Iron Acquisition | Fe2+ + Staphyloferrin B ⇌ Iron bound extracellular staphyloferrin B | extracellular space | - | k141_48_77 | -
SPODM_1: Superoxide dismutase | 2 Superoxide anion + 2 H+ → Hydrogen peroxide + O2 | cytosol | - | k141_83_7 | -
THIORDXi: Hydrogen peroxide reductase (thioredoxin) | Hydrogen peroxide + Reduced thioredoxin → 2 H2O + Oxidized thioredoxin | cytosol | 1.11.1.15, 1.11.1.16 | k141_19_73 or k141_29_121 or k141_76_36 or (k141_19_33 and k141_76_36) or (k141_19_73 and k141_76_36) or (k141_29_121 and k141_60_81) or (k141_29_121 and k141_76_36) or (k141_29_120 and k141_29_121 and k141_76_36) | -
GCCa_1: Glycine-cleavage complex | GcvH N6-(lipoyl)lysine + Glycine + H+ → CO2 + S-Aminomethyldihydrolipoylprotein (gcvH) | cytosol | - | k141_48_28 and k141_74_1 | -
GCCb_1: Glycine cleavage complex | S-Aminomethyldihydrolipoylprotein (gcvH) + 5,6,7,8-Tetrahydrofolate → Dihydrolipolprotein (gcvH) + 5,10-Methylenetetrahydrofolate + Ammonium | cytosol | - | k141_3_15 and k141_48_28 | -
GCCc_1: Glycine-cleavage complex | Dihydrolipolprotein (gcvH) + NAD+ ⇌ GcvH N6-(lipoyl)lysine + H+ + NADH | cytosol | - | k141_19_54 and k141_48_28 | -

Genes: k141_48_28, k141_74_1, k141_3_15, k141_19_54, k141_19_81, k141_19_30, k141_48_87, k141_76_23, k141_64_13, k141_48_38, k141_18_162, k141_48_77, k141_83_7, k141_19_73, k141_29_121, k141_76_36, k141_19_33, k141_60_81, k141_29_120